modelColonErrors (franciscozorrilla/Chalmers-iGEM2018): Bile acid biosynthesis
Organism: an organism or community that the file does not name
103 reactions.

reaction | equation | compartment | EC | gene rule | PMID
HMR_1581 | cholesterol + H+ + NADPH + O2 => 7alpha-hydroxycholesterol + H2O + NADP+ | endoplasmic reticulum | 1.14.13.17 | - | -
HMR_1584 | 7alpha-hydroxycholesterol + NAD+ => 7alpha-hydroxycholest-4-en-3-one + H+ + NADH | endoplasmic reticulum | 1.1.1.181 | - | -
HMR_1590 | 7alpha-hydroxycholest-4-en-3-one + H+ + NADH + O2 => 7alpha,12alpha-dihydroxycholest-4-en-3-one + H2O + NAD+ | endoplasmic reticulum | 1.14.13.95 | - | -
HMR_1595 | 7alpha,12alpha-dihydroxycholest-4-en-3-one + H+ + NADPH => 7alpha,12alpha-dihydroxy-5beta-cholestan-3-one + NADP+ | cytosol | 1.3.1.3, 1.3.99.6 | - | -
HMR_1599 | 7alpha,12alpha-dihydroxy-5beta-cholestan-3-one + H+ + NADPH => 5beta-cholestan-3alpha,7alpha,12alpha-triol + NADP+ | cytosol | 1.1.1.50, 1.1.1.213 | - | -
HMR_1604 | 5beta-cholestan-3alpha,7alpha,12alpha-triol + H+ + NADPH + O2 => 5beta-cholestane-3alpha,7alpha,12alpha,26-tetrol + H2O + NADP+ | cytosol | 1.14.13.15 | - | -
HMR_1608 | 5beta-cholestane-3alpha,7alpha,12alpha,26-tetrol + NAD+ => 3alpha,7alpha,12alpha-trihydroxy-5beta-cholestan-26-al + H+ + NADH | cytosol | 1.14.13.15 | - | -
HMR_1611 | 3alpha,7alpha,12alpha-trihydroxy-5beta-cholestan-26-al + H2O + NAD+ => 3alpha,7alpha,12alpha-trihydroxy-5beta-cholestanate + H+ + NADH | cytosol | 1.14.13.15 | - | -
Cholate Coenzyme A Ligase | 3alpha,7alpha,12alpha-trihydroxy-5beta-cholestanate + ATP + CoA => 25(R)THCA-CoA + AMP + PPi | cytosol | 6.2.1.7 | - | -
HMR_1605 | 5beta-cholestan-3alpha,7alpha,12alpha-triol + H+ + NADPH + O2 => 5beta-cholestane-3alpha,7alpha,12alpha,26-tetrol + H2O + NADP+ | mitochondria | 1.14.13.15 | - | -
HMR_1609 | 5beta-cholestane-3alpha,7alpha,12alpha,26-tetrol + NAD+ => 3alpha,7alpha,12alpha-trihydroxy-5beta-cholestan-26-al + H+ + NADH | mitochondria | 1.14.13.15 | - | -
HMR_1614 | 3alpha,7alpha,12alpha-trihydroxy-5beta-cholestan-26-al + H+ + NADPH + O2 => 3alpha,7alpha,12alpha-trihydroxy-5beta-cholestanate + H2O + NADP+ | mitochondria | 1.14.13.15 | - | -
HMR_1624 | 3alpha,7alpha,12alpha-trihydroxy-5beta-cholestanate + ATP + CoA => 25(R)THCA-CoA + AMP + PPi | endoplasmic reticulum | 6.2.1.7 | - | -
HMR_1625 | 3alpha,7alpha,12alpha-trihydroxy-5beta-cholestanate + ATP + CoA => 25(R)THCA-CoA + AMP + PPi | peroxisome | 6.2.1.7 | - | -
HMR_1632 | 25(R)THCA-CoA => 25(S)THCA-CoA | peroxisome | 5.1.99.4 | - | -
HMR_1638 | 25(S)THCA-CoA + FADH2 + O2 => 3alpha,7alpha,12alpha-trihydroxy-5beta-cholest-24-enoyl-CoA + FAD + 2 H2O | peroxisome | 1.3.3.6 | - | -
HMR_1642 | 3alpha,7alpha,12alpha-trihydroxy-5beta-cholest-24-enoyl-CoA + H2O => (24R,25R)3alpha,7alpha,12alpha,24-tetrahydroxy-5beta-cholestanoyl-CoA | peroxisome | 4.2.1.107 | - | -
HMR_1646 | (24R,25R)3alpha,7alpha,12alpha,24-tetrahydroxy-5beta-cholestanoyl-CoA + NAD+ => 3alpha,7alpha,12alpha-trihydroxy-5beta-24-oxocholestanoyl-CoA + H+ + NADH | peroxisome | 1.1.1.35, 1.1.1.211 | - | -
HMR_1652 | 3alpha,7alpha,12alpha-trihydroxy-5beta-24-oxocholestanoyl-CoA + CoA => choloyl-CoA + propanoyl-CoA | peroxisome | 2.3.1.176, 2.3.1.16 | - | -
HMR_1663 | choloyl-CoA + H2O => cholate + CoA | peroxisome | 3.1.2.27 | - | -
HMR_1639 | 25(S)THCA-CoA + O2 => 3alpha,7alpha,12alpha-trihydroxy-5beta-cholest-24-enoyl-CoA + H2O2 | peroxisome | 1.3.3.6 | - | -
Alpha-Methylacyl Coenzyme A Racemase | 25(R)THCA-CoA => 25(S)THCA-CoA | mitochondria | 5.1.99.4 | - | -
Acyl Coenzyme A Oxidase | 25(S)THCA-CoA + O2 => 3alpha,7alpha,12alpha-trihydroxy-5beta-cholest-24-enoyl-CoA + H2O2 | mitochondria | 1.3.3.6 | - | -
Propanoyl Coenzyme A C-Acyltransferase | 3alpha,7alpha,12alpha-trihydroxy-5beta-24-oxocholestanoyl-CoA + CoA => choloyl-CoA + propanoyl-CoA | mitochondria | 2.3.1.176, 2.3.1.16 | - | -
HMR_1662 | choloyl-CoA + H2O => cholate + CoA | mitochondria | 3.1.2.27 | - | -
HMR_3799 | H2O + propanoyl-CoA => CoA + propanoate | mitochondria | 3.1.2.2 | - | -
HMR_1659 | ATP [cytosol] + choloyl-CoA [cytosol] + H2O [cytosol] => ADP [cytosol] + choloyl-CoA [peroxisome] + Pi [cytosol] | several | - | - | -
HMR_1660 | choloyl-CoA + H2O => cholate + CoA | cytosol | 3.1.2.27 | - | -
HMR_1673 | 7alpha-hydroxycholest-4-en-3-one + H+ + NADPH => 7alpha-hydroxy-5beta-cholestan-3-one + NADP+ | cytosol | 1.3.1.3 | - | -
HMR_1676 | 7alpha-hydroxy-5beta-cholestan-3-one + H+ + NADPH => 5beta-cholestane-3alpha,7alpha-diol + NADP+ | cytosol | 1.1.1.213, 1.1.1.50 | - | -
Cholestanetriol 26-Monooxygenase | 5beta-cholestane-3alpha,7alpha-diol + H+ + NADPH + O2 => 5beta-cholestane-3alpha,7alpha,26-triol + H2O + NADP+ | cytosol | 1.14.13.15 | - | -
HMR_1684 | 5beta-cholestane-3alpha,7alpha,26-triol + NAD+ => 3alpha,7alpha-dihydroxy-5beta-cholestan-26-al + H+ + NADH | cytosol | 1.1.1.1 | - | -
HMR_1692 | 3alpha,7alpha-dihydroxy-5beta-cholestan-26-al + H2O + NAD+ => 3alpha,7alpha-dihydroxy-5beta-cholestanate + H+ + NADH | cytosol | 1.2.1.3 | - | -
HMR_1697 | 3alpha,7alpha-dihydroxy-5beta-cholestanate + ATP + CoA => 25(R)DHCA-CoA + AMP + PPi | cytosol | 6.2.1.28, 6.2.1.7 | - | -
HMR_1682 | 5beta-cholestane-3alpha,7alpha-diol + H+ + NADPH + O2 => 5beta-cholestane-3alpha,7alpha,26-triol + H2O + NADP+ | mitochondria | 1.14.13.15 | - | -
Cholestanetriol 26-Monooxygenase | 5beta-cholestane-3alpha,7alpha,26-triol + NAD+ => 3alpha,7alpha-dihydroxy-5beta-cholestan-26-al + H+ + NADH | mitochondria | 1.14.13.15 | - | -
HMR_1693 | 3alpha,7alpha-dihydroxy-5beta-cholestan-26-al + H+ + NADPH + O2 => 3alpha,7alpha-dihydroxy-5beta-cholestanate + H2O + NADP+ | mitochondria | 1.14.13.15 | - | -
HMR_1687 | 5beta-cholestane-3alpha,7alpha-diol + H+ + NADPH + O2 => 5beta-cholestane-3alpha,7alpha,27-triol + H2O + NADP+ | mitochondria | 1.14.13.15 | - | -
HMR_1689 | 5beta-cholestane-3alpha,7alpha,27-triol + NAD+ => 3alpha,7alpha-dihydroxy-5beta-cholestan-27-al + H+ + NADH | mitochondria | 1.14.13.15 | - | -
HMR_1691 | 3alpha,7alpha-dihydroxy-5beta-cholestan-27-al + H+ + NADPH + O2 => 3alpha,7alpha-dihydroxy-5beta-cholestanate + H2O + NADP+ | mitochondria | 1.14.13.15 | - | -
HMR_1699 | 3alpha,7alpha-dihydroxy-5beta-cholestanate + ATP + CoA => 25(R)DHCA-CoA + AMP + PPi | endoplasmic reticulum | 6.2.1.28, 6.2.1.7 | - | -
HMR_1700 | 3alpha,7alpha-dihydroxy-5beta-cholestanate + ATP + CoA => 25(R)DHCA-CoA + AMP + PPi | peroxisome | 6.2.1.28, 6.2.1.7 | - | -
HMR_1703 | 25(R)DHCA-CoA <=> 25(S)DHCA-CoA | peroxisome | 5.1.99.4 | - | -
HMR_1704 | 25(S)DHCA-CoA + O2 => 3alpha,7alpha-dihydroxy-5beta-cholest-24-enoyl-CoA + H2O2 | peroxisome | 1.17.99.3 | - | -
3Alpha, 7Alpha, 12Alpha-Trihydroxy-5Beta-Cholest-24-Enoyl Coenzyme A Hydratase | 3alpha,7alpha-dihydroxy-5beta-cholest-24-enoyl-CoA + H2O => (24R,25R)3alpha,7alpha,24-trihydroxy-5beta-cholestanoyl-CoA | peroxisome | 4.2.1.107 | - | -
HMR_1708 | (24R,25R)3alpha,7alpha,24-trihydroxy-5beta-cholestanoyl-CoA + NAD+ => 3alpha,7alpha-dihydroxy-24-oxo-5beta-cholestanoyl coa + H+ + NADH | peroxisome | 4.2.1.107 | - | -
HMR_1710 | 3alpha,7alpha-dihydroxy-24-oxo-5beta-cholestanoyl coa + CoA => chenodeoxycholoyl-CoA + propanoyl-CoA | peroxisome | 2.3.1.176, 2.3.1.154 | - | -
HMR_1727 | ATP + chenodiol + CoA => AMP + chenodeoxycholoyl-CoA + PPi | endoplasmic reticulum | 6.2.1.7 | - | -
Cholesterol 24-Hydroxylase | cholesterol + H+ + NADPH + O2 => 24-hydroxycholesterol + H2O + NADP+ | cytosol | 1.14.13.98 | - | -
24-Hydroxycholesterol 7Alpha-Hydroxylase | 24-hydroxycholesterol + H+ + NADPH + O2 => cholest-5-ene-3beta,7alpha,24(S)-triol + H2O + NADP+ | cytosol | 1.14.13.99 | - | -
Cholest-5-Ene-3Beta, 7Alpha-Diol 3Beta-Dehydrogenase | cholest-5-ene-3beta,7alpha,24(S)-triol + NAD+ => 4-cholesten-7alpha,24(S)-diol-3-one + H+ + NADH | cytosol | 1.1.1.181 | - | -
7Alpha-Hydroxycholest-4-En-3-One 12Alpha-Hydroxylase | 4-cholesten-7alpha,24(S)-diol-3-one + H+ + NADPH + O2 => 4-cholesten-7alpha,12alpha,24(S)-triol-3-one + H2O + NADP+ | cytosol | 1.14.13.95 | - | -
Delta4-3-Oxosteroid 5Beta-Reductase | 4-cholesten-7alpha,12alpha,24(S)-triol-3-one + H+ + NADPH => 5beta-cholestan-7alpha,12alpha,24(S)-triol-3-one + NADP+ | cytosol | 1.3.1.3 | - | -
3Alpha-Hydroxysteroid 3-Dehydrogenase (Si-Specific) | 5beta-cholestan-7alpha,12alpha,24(S)-triol-3-one + H+ + NADPH => 5beta-cholestan-3alpha,7alpha,12alpha,24(S)-tetrol + NADP+ | cytosol | 1.1.1.50 | - | -
Delta4-3-Oxosteroid 5Beta-Reductase | 4-cholesten-7alpha,24(S)-diol-3-one + H+ + NADPH => 5beta-cholestan-7alpha,24(S)-diol-3-one + NADP+ | cytosol | 1.3.1.3 | - | -
3Alpha-Hydroxysteroid 3-Dehydrogenase (Si-Specific) | 5beta-cholestan-7alpha,24(S)-diol-3-one + H+ + NADPH => 5beta-cholestan-3alpha,7alpha,24(S)-triol + NADP+ | cytosol | 1.1.1.50 | - | -
Cholestanetriol 26-Monooxygenase | 5beta-cholestan-3alpha,7alpha,12alpha,24(S)-tetrol + H+ + NADPH + O2 => 5beta-cholestan-3alpha,7alpha,12alpha,24(S),27-pentol + H2O + NADP+ | mitochondria | 1.14.13.15 | - | -
Cholestanetriol 26-Monooxygenase | 5beta-cholestan-3alpha,7alpha,12alpha,24(S),27-pentol + NADPH + O2 => 3alpha,7alpha,12alpha,24(S)-tetrahydroxy-5beta-cholestan-27-al + H+ + H2O + NADP+ | mitochondria | 1.14.13.15 | - | -
Cholestanetriol 26-Monooxygenase | 3alpha,7alpha,12alpha,24(S)-tetrahydroxy-5beta-cholestan-27-al + 3 H+ + NADPH + O2 => H2O + NADP+ + tetraHCA | mitochondria | 1.14.13.15 | - | -
Cholestanetriol 26-Monooxygenase | 5beta-cholestan-3alpha,7alpha,24(S)-triol + H+ + NADPH + O2 => 5beta-cholestan-3alpha,7alpha,24(S),27-tetrol + H2O + NADP+ | mitochondria | 1.14.13.15 | - | -
Cholestanetriol 26-Monooxygenase | 5beta-cholestan-3alpha,7alpha,24(S),27-tetrol + NADPH + O2 => 3alpha,7alpha,24(S)-trihydroxy-5beta-cholestan-27-al + H+ + H2O + NADP+ | mitochondria | 1.14.13.15 | - | -
Cholestanetriol 26-Monooxygenase | 3alpha,7alpha,24(S)-trihydroxy-5beta-cholestan-27-al + H+ + NADPH + O2 => 3,7,24THCA + H2O + NADP+ | mitochondria | 1.14.13.15 | - | -
Cholate Coenzyme A Ligase | ATP + CoA + tetraHCA => 25(R)TetraHCA-CoA + AMP + H2O + PPi | cytosol | 6.2.1.7 | - | -
Cholate Coenzyme A Ligase | 3,7,24THCA + ATP + CoA + 2 H+ => 3,7,24THCA-CoA + AMP + H2O + PPi | cytosol | 6.2.1.7 | - | -
Alpha-Methylacyl Coenzyme A Racemase | 25(R)TetraHCA-CoA => (24R,25R)3alpha,7alpha,12alpha,24-tetrahydroxy-5beta-cholestanoyl-CoA | peroxisome | 5.1.99.4 | - | -
Alpha-Methylacyl Coenzyme A Racemase | 3,7,24THCA-CoA => (24R,25R)3alpha,7alpha,24-trihydroxy-5beta-cholestanoyl-CoA | peroxisome | 5.1.99.4 | - | -
Cholestanetriol 26-Monooxygenase | cholesterol + H+ + NADPH + O2 => 27-hydroxycholesterol + H2O + NADP+ | mitochondria | 1.14.13.15 | - | -
25/26-Hydroxycholesterol 7Alpha-Hydroxylase | 27-hydroxycholesterol + H+ + NADPH + O2 => cholest-5-ene-3beta,7alpha,27-triol + H2O + NADP+ | cytosol | 1.14.13.100 | - | -
Cholest-5-Ene-3Beta, 7Alpha-Diol 3Beta-Dehydrogenase | cholest-5-ene-3beta,7alpha,27-triol + NAD+ => 4-cholesten-7alpha,27-diol-3-one + H+ + NADH | cytosol | 1.1.1.181 | - | -
HMR_1776 | cholesterol + H+ + NADPH + O2 => 25-hydroxycholesterol + H2O + NADP+ | endoplasmic reticulum | 1.14.99.38 | - | -
HMR_1777 | 25-hydroxycholesterol + H+ + NADPH + O2 => cholest-5-ene-3beta,7alpha,25-triol + H2O + NADP+ | endoplasmic reticulum | 1.14.13.100 | - | -
Cholesterol 25-Hydroxylase | cholesterol + H+ + NADPH + O2 => 20-hydroxycholesterol + H2O + NADP+ | endoplasmic reticulum | 1.14.99.38 | - | -
3Beta-Hydroxy-Delta5-Steroid Dehydrogenase | 20-hydroxycholesterol + NAD+ => 7alpha-hydroxycholest-4-en-3-one + H+ + NADH | endoplasmic reticulum | 1.1.1.145, 5.3.3.1 | - | -
HMR_1784 | cholesterol + H+ + NADPH + O2 => 26-hydroxycholesterol + H2O + NADP+ | mitochondria | 1.14.99.38 | - | -
HMR_1790 | 26-hydroxycholesterol + NAD+ => 3beta-hydroxy-5-cholestenal + H+ + NADH | mitochondria | 1.14.13.15 | - | -
HMR_1792 | 3beta-hydroxy-5-cholestenal + H+ + NADPH + O2 => 3beta-hydroxy-5-cholestene-27-oate + H2O + NADP+ | mitochondria | 1.14.13.15 | - | -
HMR_1794 | 3beta-hydroxy-5-cholestene-27-oate + H+ + NADPH + O2 => 3beta,7alpha-dihydroxy-5-cholestenoate + H2O + NADP+ | mitochondria | 1.14.13.15 | - | -
HMR_1796 | 3beta,7alpha-dihydroxy-5-cholestenoate + NAD+ => 7alpha-hydroxy-3-oxo-4-cholestenoic acid + H+ + NADH | mitochondria | 1.14.13.15 | - | -
HMR_1798 | 26-hydroxycholesterol + H+ + NADPH + O2 => cholest-5-ene-3beta,7alpha,27-triol + H2O + NADP+ | mitochondria | 1.14.13.- | - | -
HMR_1800 | cholest-5-ene-3beta,7alpha,27-triol + NADPH + O2 => 3beta,7alpha-dihydroxy-5-cholestenoate + H+ + H2O + NADP+ | mitochondria | 1.14.13.15 | - | -
Cholesterol 25-Hydroxylase | cholesterol + H+ + NADPH + O2 => 26-hydroxycholesterol + H2O + NADP+ | endoplasmic reticulum | 1.14.99.38 | - | -
Cholesterol 25-Hydroxylase | cholesterol + H+ + NADPH + O2 => 26-hydroxycholesterol + H2O + NADP+ | cytosol | 1.14.99.38 | - | -
HMR_1797 | 26-hydroxycholesterol + H+ + NADPH + O2 => cholest-5-ene-3beta,7alpha,27-triol + H2O + NADP+ | cytosol | 1.14.13.- | - | -
HMR_1810 | 5beta-cholestan-3alpha,7alpha,12alpha-triol + H+ + NADPH + O2 => 5beta-cholestane-3alpha,7alpha,12alpha,25-tetrol + H2O + NADP+ | endoplasmic reticulum | 1.14.13.67 | - | -
HMR_1811 | 5beta-cholestane-3alpha,7alpha,12alpha,25-tetrol + H+ + NADPH + O2 => 5beta-cholestane-3alpha,7alpha,12alpha,24s,25-pentol + H2O + NADP+ | endoplasmic reticulum | 1.14.13.15 | - | -
HMR_1813 | 5beta-cholestane-3alpha,7alpha,12alpha,24s,25-pentol + NAD+ => 3alpha,7alpha,12alpha,25-tetrahydroxy-5beta-cholestane-24-one + H+ + NADH | endoplasmic reticulum | 1.1.1.- | - | -
HMR_1815 | 5beta-cholestane-3alpha,7alpha,12alpha,25-tetrol + H+ + NADPH + O2 => 5beta-cholestane-3alpha,7alpha,12alpha,23,25-pentol + H2O + NADP+ | endoplasmic reticulum | 1.14.13.67 | - | -
HMR_1817 | 5beta-cholestane-3alpha,7alpha,12alpha,25-tetrol + H+ + NADPH + O2 => 5beta-cholestane-3alpha,7alpha,12alpha,24r,25-pentol + H2O + NADP+ | endoplasmic reticulum | 1.14.13.67 | - | -
HMR_1819 | 5beta-cholestane-3alpha,7alpha,12alpha,25-tetrol + H+ + NADPH + O2 => 5beta-cholestane-3alpha,7alpha,12alpha,25,27-pentol + H2O + NADP+ | endoplasmic reticulum | 1.14.13.67 | - | -
HMR_1831 | cholate + H2O + NADP+ => 3alpha,12alpha-dihydroxy-5beta-cholanate + H+ + NADPH + O2 | endoplasmic reticulum | 1.14.13.17 | - | -
HMR_1833 | 3alpha,12alpha-dihydroxy-5beta-cholanate + ATP + CoA => AMP + deoxycholoyl-CoA + PPi | endoplasmic reticulum | 6.2.1.7 | - | -
HMR_1832 | 3alpha,12alpha-dihydroxy-5beta-cholanate + ATP + CoA => AMP + deoxycholoyl-CoA + PPi | cytosol | 6.2.1.7 | - | -
Glycodeoxycholate Amidohydrolase | 3alpha,12alpha-dihydroxy-5beta-cholanate + glycine <=> glycodeoxycholate + H2O | cytosol | 3.5.1.24 | - | -
HMR_1846 | glycolithocholate + PAPS => H+ + PAP + sulfoglycolithocholate | cytosol | 2.8.2.14 | - | -
HMR_3908 | cysteine + O2 => 3-sulfinoalanine | cytosol | 1.13.11.20 | - | -
HMR_3910 | 3-sulfinoalanine => CO2 + hypotaurine | cytosol | 4.1.1.15, 4.1.1.29 | - | -
HMR_4679 | cysteamine + O2 <=> hypotaurine | cytosol | 1.13.11.19 | - | -
HMR_8063 | 2 3-sulfinoalanine + O2 => 2 L-cysteate | cytosol | - | - | -
HMR_8065 | L-cysteate => CO2 + taurine | cytosol | 4.1.1.15, 4.1.1.29 | - | -
HMR_1718 | chenodeoxycholoyl-CoA + H2O => chenodiol + CoA | cytosol | 3.1.2.2 | - | -
HMR_1726 | ATP + chenodiol + CoA => AMP + chenodeoxycholoyl-CoA + PPi | cytosol | 6.2.1.7 | - | -
HMR_1729 | chenodiol + H+ + PAPS => PAP + sulfochenodeoxycholate | cytosol | 2.8.2.14 | - | -
HMR_1730 | H2O + sulfochenodeoxycholate => chenodiol + H+ + sulfate | cytosol | 3.1.6.2 | - | -